A KEGG organism pathway
Organism: Treponema pallidum subsp. pallidum Sea 81-4 (Prokaryotes > Bacteria > Spirochaetota > Treponema)
The steps and any description are KEGG's general ones. This genome's genes are matched to them by orthology.
Only part of this genome's gene assignments is listed here.

Reactions
  L-Aspartate => L-Asparagine. ATP + L-Aspartate + Ammonia <=> AMP + Diphosphate + L-Asparagine (R00483, EC 6.3.1.1). Catalysed by aspartate--ammonia ligase: TPSea814_000556.
  Glycine <=> L-Serine. 5,10-Methylenetetrahydrofolate + Glycine + H2O <=> Tetrahydrofolate + L-Serine (R00945, EC 2.1.2.1). Catalysed by glycine hydroxymethyltransferase: TPSea814_000329.

Name of this pathway: Cyanoamino acid metabolism - Treponema pallidum subsp. pallidum Sea 81-4
KEGG pathway tpas00460
Class: Metabolism > Metabolism of other amino acids
